One subsystem of Lactobacillus agilis strain Marseille (Tjmoutinho/Lactobacillus), a genome-scale metabolic model of Ligilactobacillus agilis: 6 reactions and 1 gene.
The model file names no subsystems; reactions are grouped by the subsystem or pathway that their identifiers have in BiGG, VMH, KEGG or MetaCyc, so a group may be only a fragment of its pathway.

1. Hexanoyl-CoA:acetyl-CoA C-acyltransferase, EC 2.3.1.16
   Acetyl-CoA + Hexanoyl-CoA <-> CoA + 3-Oxooctanoyl-CoA  (cytosol)
   Genes: 1601_._5_._peg_._1081

2. Octanoyl-CoA:acetyl-CoA C-acyltransferase, EC 2.3.1.16
   Acetyl-CoA + Octanoyl-CoA <-> CoA + 3-Oxodecanoyl-CoA  (cytosol)
   Genes: 1601_._5_._peg_._1081

3. myristoyl-CoA:acetylCoA C-myristoyltransferase, EC 2.3.1.155, 2.3.1.16
   Acetyl-CoA + Myristoyl-CoA <-> CoA + 3-Oxopalmitoyl-CoA  (cytosol)
   Genes: 1601_._5_._peg_._1081

4. Decanoyl-CoA:acetyl-CoA C-acyltransferase, EC 2.3.1.16
   Acetyl-CoA + Decanoyl-CoA <-> CoA + 3-Oxododecanoyl-CoA  (cytosol)
   Genes: 1601_._5_._peg_._1081

5. butanoyl-CoA:acetyl-CoA C-butanoyltransferase, EC 2.3.1.16, 2.3.1.9
   Acetyl-CoA + Butyryl-CoA <-> CoA + 3-Oxohexanoyl-CoA  (cytosol)
   Genes: 1601_._5_._peg_._1081 or 1601_._5_._peg_._1081

6. Lauroyl-CoA:acetyl-CoA C-acyltransferase, EC 2.3.1.16
   Acetyl-CoA + Lauroyl-CoA <-> CoA + 3-Oxotetradecanoyl-CoA  (cytosol)
   Genes: 1601_._5_._peg_._1081

Subsystem: Fatty acid elongation